AGORA2 Acinetobacter baumannii AB 2008 23 07 01 7: Purine synthesis
Organism: Acinetobacter baumannii AB 2008 23 07 01 7
12 reactions and 11 genes.

- N6-(1,2-Dicarboxyethyl)-AMP ⇌ AMP + Fumarate in the cytosol. adenylsuccinate lyase (EC 4.3.2.2), encoded by Acinetobacter_baumannii_AB_2008_23_07_01_7__.RAST.CDS.52. Rhea 16856; KEGG R01083; MetaNetX MNXR95493.
- (S)-2-[5-Amino-1-(5-phospho-D-ribosyl)imidazole-4-carboxamido]succinate ⇌ 5-Amino-1-(5-Phospho-D-ribosyl)imidazole-4-carboxamide + Fumarate in the cytosol. adenylosuccinate lyase (EC 4.3.2.2), encoded by Acinetobacter_baumannii_AB_2008_23_07_01_7__.RAST.CDS.52. MetaNetX MNXR95494.
- 10-Formyltetrahydrofolate + 5-Amino-1-(5-Phospho-D-ribosyl)imidazole-4-carboxamide ⇌ 5-Formamido-1-(5-phospho-D-ribosyl)imidazole-4-carboxamide + 5,6,7,8-Tetrahydrofolate in the cytosol. Phosphoribosylaminoimidazolecarboxamide Formyltransferase (EC 2.1.2.3), encoded by 1221262.3.2914_12.peg. Rhea 22195; KEGG R04560; MetaNetX MNXR95639.
- H2O + IMP ⇌ 5-Formamido-1-(5-phospho-D-ribosyl)imidazole-4-carboxamide in the cytosol. IMP Cyclohydrolase (EC 2.1.2.3, 3.5.4.10), encoded by 1221262.3.2914_12.peg. Rhea 18448; KEGG R01127; MetaNetX MNXR100783.
- L-glutamine + H2O + 5-Phospho-alpha-D-ribose 1-diphosphate → L-glutamate + Diphosphate + 5-Phospho-beta-D-ribosylamine in the cytosol. Glutamine Phosphoribosyldiphosphate Amidotransferase (EC 2.4.2.14), encoded by 1221262.3.3280.peg. Rhea 14908; KEGG R01072; MetaNetX MNXR100287.
- ATP + Glycine + 5-Phospho-beta-D-ribosylamine → ADP + N1-(5-Phospho-D-ribosyl)glycinamide + H+ + phosphate in the cytosol. phosphoribosylglycinamide synthetase (EC 6.3.4.13), encoded by 1221262.3.2915.peg. MetaNetX MNXR69784.
- 10-Formyltetrahydrofolate + N1-(5-Phospho-D-ribosyl)glycinamide → N2-Formyl-N1-(5-phospho-D-ribosyl)glycinamide + H+ + 5,6,7,8-Tetrahydrofolate in the cytosol. phosphoribosylglycinamide formyltransferase, irreversible (EC 2.1.2.2), encoded by 1221262.3.2414_3.peg or 1221262.3.3142_4.peg. MetaNetX MNXR2551.
- ATP + N2-Formyl-N1-(5-phospho-D-ribosyl)glycinamide + L-glutamine + H2O → ADP + 2-(Formamido)-N1-(5-phospho-D-ribosyl)acetamidine + L-glutamate + H+ + phosphate in the cytosol. Phosphoribosylformylglycinamidine Synthase (EC 6.3.5.3), encoded by 1221262.3.2392_5_6.peg or 1221262.3.2392_5_6.peg. MetaNetX MNXR103165.
- ATP + 2-(Formamido)-N1-(5-phospho-D-ribosyl)acetamidine → ADP + 5-amino-1-(5-phospho-D-ribosyl)imidazole + 2 H+ + phosphate in the cytosol. phosphoribosylaminoimidazole synthase (EC 6.3.3.1), encoded by 1221262.3.2413_8.peg. MetaNetX MNXR103157.
- 5-amino-1-(5-phospho-D-ribosyl)imidazole + ATP + Bicarbonate → 5-amino-1-(5-phospho-D-ribosyl)imidazole-4-carboxylate + ADP + H+ + phosphate in the cytosol. Phosphoribosylaminoimidazole carboxylase (EC 4.1.1.21), encoded by 1221262.3.2833_9.peg. MetaNetX MNXR79878.
- 5-amino-1-(5-phospho-D-ribosyl)imidazole-4-carboxylate + L-aspartate + ATP → (S)-2-[5-Amino-1-(5-phospho-D-ribosyl)imidazole-4-carboxamido]succinate + ADP + H+ + phosphate in the cytosol. phosphoribosylaminoimidazolesuccinocarboxamide synthase (EC 6.3.2.6), encoded by 1221262.3.624_10.peg. MetaNetX MNXR103158.
- ATP + Formate + N1-(5-Phospho-D-ribosyl)glycinamide → ADP + N2-Formyl-N1-(5-phospho-D-ribosyl)glycinamide + H+ + phosphate in the cytosol. GAR transformylase-T (EC 2.1.2.-), encoded by Acinetobacter_baumannii_AB_2008_23_07_01_7__.RAST.CDS.653. MetaNetX MNXR2552.